Ubiquinone and other terpenoid-quinone biosynthesis in Clostridium clostridioforme 90A4
Subsystem of AGORA2 Clostridium clostridioforme 90A4, a genome-scale metabolic model of Clostridium clostridioforme 90A4, version 2.01. It holds 14 reactions and 1 gene.

1. Chorismate pyruvate lyase, EC 4.1.3.40
   chorismate -> 4-hydroxybenzoate + Pyruvate  (cytosol)
   MetaNetX MNXR1161

2. Hydroxybenzoate octaprenyltransferase, EC 2.5.1.39
   4-hydroxybenzoate + all-trans-Octaprenyl diphosphate -> 3-Octaprenyl-4-hydroxybenzoate + Diphosphate  (cytosol)
   MetaNetX MNXR55621

3. Octaprenyl-hydroxybenzoate decarboxylase, EC 4.1.1.-
   3-Octaprenyl-4-hydroxybenzoate + H+ -> 2-Octaprenylphenol + CO2  (cytosol)
   MetaNetX MNXR3978

4. 2-Octaprenylphenol hydroxylase (anaerobic)
   2-Octaprenylphenol + 2 ATP + 3 H2O + NAD+ -> 2-Octaprenyl-6-hydroxyphenol + 2 ADP + 3 H+ + NADH + 2 phosphate  (cytosol)
   MetaNetX MNXR3981

5. 2-octaprenyl-6-hydroxyphenol methylase, EC 2.1.1.222, 2.1.1.64
   2-Octaprenyl-6-hydroxyphenol + S-Adenosyl-L-methionine -> 2-Octaprenyl-6-methoxyphenol + S-Adenosyl-L-homocysteine + H+  (cytosol)
   MetaNetX MNXR3953

6. 2-octaprenyl-6-methoxyphenol hydroxylase (anaerobic), EC 1.14.13.-
   2-Octaprenyl-6-methoxyphenol + 2 ATP + 3 H2O + NAD+ -> 2-Octaprenyl-6-methoxy-1,4-benzoquinol + 2 ADP + 3 H+ + NADH + 2 phosphate  (cytosol)

7. 2-Octaprenyl-6-methoxy-benzoquinol methylase, EC 2.1.1.201
   2-Octaprenyl-6-methoxy-1,4-benzoquinol + S-Adenosyl-L-methionine -> 2-Octaprenyl-3-methyl-6-methoxy- 1,4-benzoquinol + S-Adenosyl-L-homocysteine + H+  (cytosol)
   MetaNetX MNXR69584

8. 2-Octaprenyl-3-methyl-6-methoxy-1,4-benzoquinol hydroxylase (anaerobic), EC 1.14.13.-
   2-Octaprenyl-3-methyl-6-methoxy- 1,4-benzoquinol + 2 ATP + 3 H2O + NAD+ -> 2-Octaprenyl-3-methyl-5-hydroxy-6-methoxy-1,4-benzoquinol + 2 ADP + 3 H+ + NADH + 2 phosphate  (cytosol)
   MetaNetX MNXR69587

9. 3-Dimethylubiquinonol 3-methyltransferase, EC 2.1.1.64
   2-Octaprenyl-3-methyl-5-hydroxy-6-methoxy-1,4-benzoquinol + S-Adenosyl-L-methionine -> S-Adenosyl-L-homocysteine + H+ + Ubiquinol-8  (cytosol)
   MetaNetX MNXR1632

10. S-adenosylmethione:2-demthylmenaquinone methyltransferase (menaquinone 7), reversed, EC 2.1.1.163
   S-Adenosyl-L-homocysteine + H+ + Menaquinone 7 -> 2-Demethylmenaquinone 7 + S-Adenosyl-L-methionine  (cytosol)
   MetaNetX MNXR81103

11. 1,4-dihydroxy-2-naphthoate polyprenyltransferase, EC 2.5.1.74
   2-Demethylmenaquinone 7 + CO2 + NADH + Diphosphate -> 1,4-Dihydroxy-2-naphthoate + all-trans-Heptaprenyl diphosphate + NAD+  (cytosol)
   MetaNetX MNXR79883

12. 1,4-dihydroxy-2-naphthoate octaprenyltransferase, EC 2.5.1.74
   1,4-Dihydroxy-2-naphthoate + H+ + all-trans-Octaprenyl diphosphate -> 2-Demethylmenaquinol 8 + CO2 + Diphosphate  (cytosol)
   MetaNetX MNXR55224

13. S-adenosylmethione:2-demthylmenaquinole methyltransferase (menaquinone 8), EC 2.1.1.163
   2-Demethylmenaquinol 8 + S-Adenosyl-L-methionine -> S-Adenosyl-L-homocysteine + H+ + Menaquinol 8  (cytosol)
   MetaNetX MNXR710

14. S-adenosylmethione:2-demthylmenaquinone methyltransferase (menaquinone 8)
   2-Demethylmenaquinone 8 + S-Adenosyl-L-methionine <-> S-Adenosyl-L-homocysteine + H+ + Menaquinone 8  (cytosol)
   Genes: 999405.4.5851.peg
   MetaNetX MNXR68360